A KEGG organism pathway
Organism: Lethenteron reissneri (Far Eastern brook lamprey) (Eukaryotes > Animals > other Vertebrates > Jawless fishes)
Derived from the reference map by orthology, which does not show that the pathway is active here.

Reaction sequence 1
(1) D-Fructose 6-phosphate => D-Glucosamine 6-phosphate. L-Glutamine + D-Fructose 6-phosphate <=> L-Glutamate + D-Glucosamine 6-phosphate (R00768, EC 2.6.1.16). Catalysed by glutamine---fructose-6-phosphate transaminase (isomerizing): 133350568, 133354554.
(2) D-Glucosamine 6-phosphate => N-Acetyl-D-glucosamine 6-phosphate. Acetyl-CoA + D-Glucosamine 6-phosphate <=> CoA + N-Acetyl-D-glucosamine 6-phosphate (R02058, EC 2.3.1.4). Catalysed by glucosamine-phosphate N-acetyltransferase: GNPNAT1 (133341484).
(3) N-Acetyl-D-glucosamine 6-phosphate <=> N-Acetyl-alpha-D-glucosamine 1-phosphate (R08193, EC 5.4.2.3). Catalysed by phosphoacetylglucosamine mutase: PGM3 (133356942).
(4) N-Acetyl-alpha-D-glucosamine 1-phosphate => UDP-N-acetyl-alpha-D-glucosamine. UTP + N-Acetyl-alpha-D-glucosamine 1-phosphate <=> Diphosphate + UDP-N-acetyl-alpha-D-glucosamine (R00416, EC 2.7.7.23). Catalysed by UDP-N-acetylglucosamine/UDP-N-acetylgalactosamine diphosphorylase: 133348615, 133360120, 133360158.

Reaction sequence 2
(1) alpha-D-Glucose => alpha-D-Glucose 6-phosphate. ATP + alpha-D-Glucose <=> ADP + alpha-D-Glucose 6-phosphate (R01786, EC 2.7.1.1, 2.7.1.2). Catalysed by hexokinase: 133340363, 133343558; glucokinase: GCK (133343469).
(2) alpha-D-Glucose 6-phosphate => D-Glucose 1-phosphate. D-Glucose 1-phosphate <=> alpha-D-Glucose 6-phosphate (R00959, EC 5.4.2.2). Catalysed by phosphoglucomutase: PGM1 (133349268); phosphoglucomutase / phosphopentomutase: PGM2 (133343019).
(3) D-Glucose 1-phosphate => UDP-glucose. UTP + D-Glucose 1-phosphate <=> Diphosphate + UDP-glucose (R00289, EC 2.7.7.9). Catalysed by UTP--glucose-1-phosphate uridylyltransferase: 133341274, UGP2 (133356292).

Reaction sequence 3
(1) D-Mannose => D-Mannose 6-phosphate. ATP + D-Mannose <=> ADP + D-Mannose 6-phosphate (R01326, EC 2.7.1.1). Catalysed by hexokinase: 133340363, 133343558.
(2) D-Mannose 6-phosphate <=> D-Mannose 1-phosphate (R01818, EC 5.4.2.8). Catalysed by phosphomannomutase: 133348051.
(3) D-Mannose 1-phosphate => GDP-mannose. GTP + D-Mannose 1-phosphate <=> Diphosphate + GDP-mannose (R00885, EC 2.7.7.13). Catalysed by mannose-1-phosphate guanylyltransferase: GMPPA (133345144), GMPPB (133349411).

Reaction sequence 4
(1) GDP-mannose => GDP-4-dehydro-6-deoxy-D-mannose. GDP-mannose <=> GDP-4-dehydro-6-deoxy-D-mannose + H2O (R00888, EC 4.2.1.47). Catalysed by GDPmannose 4,6-dehydratase: GMDS (133350956).
(2) GDP-4-dehydro-6-deoxy-D-mannose => GDP-L-fucose. GDP-L-fucose + NADP+ <=> GDP-4-dehydro-6-deoxy-D-mannose + NADPH + H+ (R05692, EC 1.1.1.271). Catalysed by GDP-L-fucose synthase: GFUS (133341931).

Reaction sequence 5 (genes listed for only part of it)
(1) UDP-N-acetyl-alpha-D-glucosamine => N-Acetyl-D-mannosamine. Reaction R00414. No gene is listed for this step.
(2) N-Acetyl-D-mannosamine => N-Acetyl-D-mannosamine 6-phosphate. Reaction R02705. No gene is listed for this step.
(3) N-Acetyl-D-mannosamine 6-phosphate => N-Acetylneuraminate 9-phosphate. N-Acetylneuraminate 9-phosphate + Orthophosphate <=> N-Acetyl-D-mannosamine 6-phosphate + Phosphoenolpyruvate + H2O (R04435, EC 2.5.1.56, 2.5.1.57). Catalysed by sialic acid synthase: 133340871.
(4) N-Acetylneuraminate 9-phosphate => N-Acetylneuraminate. N-Acetylneuraminate 9-phosphate + H2O <=> N-Acetylneuraminate + Orthophosphate (R01805, EC 3.1.3.29). Catalysed by N-acylneuraminate-9-phosphatase: NANP (133341349).
(5) N-Acetylneuraminate <=> CMP-N-acetylneuraminate. CTP + N-Acetylneuraminate <=> Diphosphate + CMP-N-acetylneuraminate (R01117, EC 2.7.7.43). Catalysed by N-acylneuraminate/3-deoxy-D-glycero-D-galacto-nononate cytidylyltransferase: CMAS (133350330).
(6) CMP-N-acetylneuraminate <=> CMP-N-glycoloylneuraminate. Reaction R01115. No gene is listed for this step.

Reaction sequence 6 (genes listed for only part of it)
(1) myo-Inositol => D-Glucuronate. myo-Inositol + Oxygen <=> D-Glucuronate + H2O (R01184, EC 1.13.99.1). Catalysed by inositol oxygenase: MIOX (133350249).
(2) D-Glucuronate => D-Glucuronate 1-phosphate. ATP + D-Glucuronate <=> ADP + D-Glucuronate 1-phosphate (R01476, EC 2.7.1.43). Catalysed by glucuronokinase: 133342416.
(3) D-Glucuronate 1-phosphate => UDP-glucuronate. Reaction R01381. No gene is listed for this step.

Further reactions
D-Fructose 6-phosphate <=> D-Mannose 6-phosphate. D-Mannose 6-phosphate <=> D-Fructose 6-phosphate (R00772, EC 5.3.1.8). Catalysed by mannose-6-phosphate isomerase: MPI (133347620).
N-Acetyl-alpha-D-galactosamine 1-phosphate => UDP-N-acetyl-D-galactosamine. UTP + N-Acetyl-alpha-D-galactosamine 1-phosphate <=> Diphosphate + UDP-N-acetyl-D-galactosamine (R10183, EC 2.7.7.83). Catalysed by UDP-N-acetylglucosamine/UDP-N-acetylgalactosamine diphosphorylase: 133348615, 133360120, 133360158.
D-Mannose 6-phosphate => 3-Deoxy-D-glycero-D-galacto-non-2-ulopyranosonate 9-phosphate. Phosphoenolpyruvate + D-Mannose 6-phosphate + H2O <=> 3-Deoxy-D-glycero-D-galacto-non-2-ulopyranosonate 9-phosphate + Orthophosphate (R11439, EC 2.5.1.132). Catalysed by sialic acid synthase: 133340871.
3-Deoxy-D-glycero-D-galacto-non-2-ulopyranosonate => CMP-3-deoxy-D-glycero-D-galacto-non-2-ulopyranosonate. CTP + 3-Deoxy-D-glycero-D-galacto-non-2-ulopyranosonate <=> Diphosphate + CMP-3-deoxy-D-glycero-D-galacto-non-2-ulopyranosonate (R11441, EC 2.7.7.92). Catalysed by N-acylneuraminate/3-deoxy-D-glycero-D-galacto-nononate cytidylyltransferase: CMAS.
UDP-glucose => UDP-glucuronate. UDP-glucose + H2O + 2 NAD+ <=> UDP-glucuronate + 2 NADH + 2 H+ (R00286, EC 1.1.1.22). Catalysed by UDPglucose 6-dehydrogenase: UGDH (133342898), 133357757.
N-Acetyl-D-glucosamine => N-Acetyl-D-glucosamine 6-phosphate. ATP + N-Acetyl-D-glucosamine <=> ADP + N-Acetyl-D-glucosamine 6-phosphate (R01201, EC 2.7.1.59). Catalysed by N-acetylglucosamine kinase: NAGK (133343389).
alpha-D-Galactose 1-phosphate => UDP-alpha-D-galactose. UDP-glucose + alpha-D-Galactose 1-phosphate <=> D-Glucose 1-phosphate + UDP-alpha-D-galactose (R00955, EC 2.7.7.12). Catalysed by UDPglucose--hexose-1-phosphate uridylyltransferase: GALT (133346705).
UDP-glucose <=> UDP-alpha-D-galactose (R00291, EC 5.1.3.2). Catalysed by UDP-glucose 4-epimerase: 133352918.
alpha-D-Glucose 6-phosphate <=> D-Fructose 6-phosphate (R13199, EC 5.3.1.9). Catalysed by glucose-6-phosphate isomerase: 133340431, 133357919, 133357926, 133357939.
D-Fructose => D-Fructose 6-phosphate. ATP + D-Fructose <=> ADP + D-Fructose 6-phosphate (R00760, EC 2.7.1.1). Catalysed by hexokinase: 133340363, 133343558.
D-Glucosamine => D-Glucosamine 6-phosphate. ATP + D-Glucosamine <=> ADP + D-Glucosamine 6-phosphate (R01961, EC 2.7.1.1). Catalysed by hexokinase: 133340363, 133343558.
N-Acetyl-D-galactosamine => N-Acetyl-alpha-D-galactosamine 1-phosphate. N-Acetyl-D-galactosamine + ATP <=> N-Acetyl-alpha-D-galactosamine 1-phosphate + ADP (R08967, EC 2.7.1.157). Catalysed by N-acetylgalactosamine kinase: GALK2 (133346733).

The pathway described above: Biosynthesis of nucleotide sugars - Lethenteron reissneri (Far Eastern brook lamprey)
KEGG pathway lrj01250
Class: Pathway map

Modules complete in this genome
UDP-Glc biosynthesis, Glc => UDP-Glc (M00549)
UDP-GlcNAc biosynthesis, eukaryotes, Fru-6P => UDP-GlcNAc (M00892)
GDP-L-Fuc biosynthesis, GDP-Man => GDP-L-Fuc (M01016)
UDP-GlcNAc biosynthesis, GlcNAc => UDP-GlcNAc (M01003)
GDP-Man biosynthesis, Man => GDP-Man (M01015)
GDP-Man biosynthesis, Fru-6P => GDP-Man (M01000)
